# Cardiolipin Biosynthesis CL(a-13:0/i-13:0/24:0/a-25:0) (SMP0433523, PW448172)

Organism: Mus musculus
Category: Metabolite Pathway / Metabolic
Propagated by homology from PW386530

## Summary
Cardiolipin (CL) is an important component of the inner mitochondrial membrane where it constitutes about 20% of the total lipid composition. It is essential for the optimal function of numerous enzymes that are involved in mitochondrial energy metabolism (Wikipedia). Cardiolipin biosynthesis occurs mainly in the mitochondria, but there also exists an alternative synthesis route for CDP-diacylglycerol that takes place in the endoplasmic reticulum. This second route may supplement this pathway. All membrane-localized enzymes are coloured dark green in the image. First, dihydroxyacetone phosphate (or glycerone phosphate) from glycolysis is used by the cytosolic enzyme glycerol-3-phosphate dehydrogenase [NAD(+)] to synthesize sn-glycerol 3-phosphate. Second, the mitochondrial outer membrane enzyme glycerol-3-phosphate acyltransferase esterifies an acyl-group to the sn-1 position of sn-glycerol 3-phosphate to form 1-acyl-sn-glycerol 3-phosphate (lysophosphatidic acid or LPA). Third, the enzyme 1-acyl-sn-glycerol-3-phosphate acyltransferase converts LPA into phosphatidic acid (PA or 1,2-diacyl-sn-glycerol 3-phosphate) by esterifying an acyl-group to the sn-2 position of the glycerol backbone. PA is then transferred to the inner mitochondrial membrane to continue cardiolipin synthesis. Fourth, magnesium-dependent phosphatidate cytidylyltransferase catalyzes the conversion of PA into CDP-diacylglycerol. Fifth, CDP-diacylglycerol--glycerol-3-phosphate 3-phosphatidyltransferase synthesizes phosphatidylglycerophosphate (PGP). Sixth, phosphatidylglycerophosphatase and protein-tyrosine phosphatase dephosphorylates PGP to form phosphatidylglycerol (PG). Last, cardiolipin synthase catalyzes the synthesis of cardiolipin by transferring a phosphatidyl group from a second CDP-diacylglycerol to PG. It requires a divalent metal cation cofactor.

## Reactions among these elements
1. Dihydroxyacetone phosphate + NADH => Glycerol 3-phosphate + NAD; catalysed by Glycerol-3-phosphate dehydrogenase [NAD(+)], cytoplasmic (Gpd1)
2. Anteisotridecanoyl-CoA + Glycerol 3-phosphate => Coenzyme A + LysoPA(a-13:0/0:0); catalysed by Glycerol-3-phosphate acyltransferase
3. LysoPA(a-13:0/0:0) + Isotridecanoyl-CoA => PA(a-13:0/i-13:0) + Coenzyme A; catalysed by 1-Acyl-sn-glycerol-3-phosphate acyltransferase epsilon
4. Cytidine triphosphate + PA(a-13:0/i-13:0) => Pyrophosphate + CDP-DG(a-13:0/i-13:0); catalysed by Phosphatidate cytidylyltransferase 2
5. CDP-DG(a-13:0/i-13:0) + Glycerol 3-phosphate => PGP(a-13:0/i-13:0) + Cytidine monophosphate; catalysed by CDP-diacylglycerol--glycerol-3-phosphate 3-phosphatidyltransferase, mitochondrial

## Proteins
Glycerol-3-phosphate dehydrogenase [NAD(+)], cytoplasmic (Gpd1, P13707); Glycerol-3-phosphate dehydrogenase [NAD(+)], cytoplasmic (Gpd1, Q5DTS5); 1-Acyl-sn-glycerol-3-phosphate acyltransferase epsilon (Agpat5, Q9D1E8); 1-acyl-sn-glycerol-3-phosphate acyltransferase epsilon (Agpat5, Q8CGN6); Phosphatidate cytidylyltransferase 2 (Cds2, Q99L43); Phosphatidate cytidylyltransferase 2 (Cds2, Q6NSU1); CDP-diacylglycerol--glycerol-3-phosphate 3-phosphatidyltransferase, mitochondrial (Pgs1, Q8BHF7); CDP-diacylglycerol--glycerol-3-phosphate 3-phosphatidyltransferase, mitochondrial (Pgs1, Q8R4R7); Phosphatidylglycerophosphatase and protein-tyrosine phosphatase 1 (Ptpmt1, Q66GT5); Phosphatidylglycerophosphatase and protein-tyrosine phosphatase 1 (Ptpmt1, Q9D622); Glycerol-3-phosphate acyltransferase; Cardiolipin synthase

## Genes in the diagram
Gpam, Crls1

## Metabolites
Anteisotridecanoyl-CoA; CDP-DG(a-13:0/i-13:0); Coenzyme A; Cytidine monophosphate; Cytidine triphosphate; Dihydroxyacetone phosphate; Glycerol 3-phosphate; Hydrogen Ion; Isotridecanoyl-CoA; LysoPA(a-13:0/0:0); NAD; NADH; PA(a-13:0/i-13:0); PG(16:0/16:0); PGP(a-13:0/i-13:0); Phosphate; Pyrophosphate; Water

## References
PMID 3027100, PMID 3755721, PMID 3015943, PMID 1721057, PMID 16682971, PMID 16141072